One subsystem of 180_genome (pavan-kumar-s/community_modelling), a genome-scale metabolic model of an organism or community that the file does not name: 13 reactions and 2 genes.

- Phosphate + Adenosine <-> Adenine + Ribose 1-phosphate in the cytosol. Adenosine:phosphate alpha-D-ribosyltransferase (EC 2.4.2.1), encoded by NODE_1_375956_376750.
- Phosphate + Deoxyadenosine <-> Adenine + deoxyribose-1-phosphate in the cytosol. Deoxyadenosine:orthophosphate ribosyltransferase (EC 2.4.2.1), encoded by NODE_1_375956_376750.
- Phosphate + Deoxyguanosine <-> Guanine + deoxyribose-1-phosphate in the cytosol. Deoxyguanosine:orthophosphate ribosyltransferase (EC 2.4.2.2, 2.4.2.4), encoded by NODE_1_1370385_1369132 or NODE_1_375956_376750.
- Phosphate + Guanosine <-> Ribose 1-phosphate + Guanine in the cytosol. guanosine:phosphate alpha-D-ribosyltransferase (EC 2.4.2.1), encoded by NODE_1_375956_376750.
- Phosphate + Inosine <-> Ribose 1-phosphate + HYXN in the cytosol. inosine:phosphate alpha-D-ribosyltransferase (EC 2.4.2.1), encoded by NODE_1_375956_376750.
- Phosphate + Deoxyinosine <-> deoxyribose-1-phosphate + HYXN in the cytosol. Deoxyinosine:orthophosphate ribosyltransferase (EC 2.4.2.2, 2.4.2.4), encoded by NODE_1_1370385_1369132 or NODE_1_375956_376750.
- Phosphate + Deoxyuridine <-> Uracil + deoxyribose-1-phosphate in the cytosol. deoxyuridine:orthophosphate 2-deoxy-D-ribosyltransferase (EC 2.4.2.2, 2.4.2.4), encoded by NODE_1_1370385_1369132 or NODE_1_375956_376750.
- Phosphate + Uridine <-> Uracil + Ribose 1-phosphate in the cytosol. Uridine:phosphate alpha-D-ribosyltransferase (EC 2.4.2.3, 2.4.2.2), encoded by NODE_1_1370385_1369132.
- Phosphate + Nebularine <-> Ribose 1-phosphate + Purine in the cytosol. purine-nucleoside:phosphate ribosyltransferase (EC 2.4.2.1), encoded by NODE_1_375956_376750.
- Ribose 1-phosphate + 5-FU <-> Phosphate + 5-Fluorouridine in the cytosol. 5-fluorouridine:phosphate alpha-D-ribosyltransferase (EC 2.4.2.2, 2.4.2.3), encoded by NODE_1_1370385_1369132.
- Phosphate + N-Ribosylnicotinamide -> H+ + Ribose 1-phosphate + Nicotinamide in the cytosol. N-Ribosylnicotinamide:orthophosphate ribosyltransferase (EC 2.4.2.1), encoded by NODE_1_375956_376750.
- Phosphate + Nicotinate D-ribonucleoside -> H+ + Ribose 1-phosphate + Niacin in the cytosol. Nicotinate D-ribonucleoside:orthophosphate ribosyltransferase (EC 2.4.2.1), encoded by NODE_1_375956_376750.
- Phosphate + Xanthosine -> Ribose 1-phosphate + XAN in the cytosol. Xanthosine:orthophosphate ribosyltransferase (EC 2.4.2.1), encoded by NODE_1_375956_376750.

Subsystem: nucleoside and nucleotide degradation (archaea)